One subsystem of Leptolyngbya_sp.O-77 (paromita98/RECONSTRUCTION-OF-GENOME-SCALE-METABOLIC-MODEL), a genome-scale metabolic model of an organism or community that the file does not name: 21 reactions and 8 genes.

reaction | equation | compartment | EC | gene rule | PMID
L-Leucine:2-oxoglutarate aminotransferase | 2-Oxoglutarate + L-Leucine <=> L-Glutamate + 4MOP | cytosol | 2.6.1.42 | NZ_AP017367_1_1129919_1129038 | -
L-Valine:2-oxoglutarate aminotransferase | 2-Oxoglutarate + L-Valine <=> L-Glutamate + 3-Methyl-2-oxobutanoate | cytosol | 2.6.1.42 | NZ_AP017367_1_1129919_1129038 | -
L-Isoleucine:2-oxoglutarate aminotransferase | 2-Oxoglutarate + L-Isoleucine <=> L-Glutamate + 3MOP | cytosol | 2.6.1.42 | NZ_AP017367_1_1129919_1129038 | -
(R)-2,3-Dihydroxy-3-methylbutanoate:NADP+ oxidoreductase (isomerizing) | NADP + (2R)-2,3-dihydroxy-3-methylbutanoate <=> H+ + NADPH + (2S)-2-hydroxy-2-methyl-3-oxobutanoate | cytosol | 1.1.1.86, 1.1.1.89 | NZ_AP017367_1_774918_773932 | -
(S)-2-Acetolactate pyruvate-lyase (carboxylating) | TPP + (2S)-2-hydroxy-2-methyl-3-oxobutanoate <=> Pyruvate + 2-Hydroxyethyl-ThPP | cytosol | 2.2.1.6, 4.1.3.18 | NZ_AP017367_1_1410328_1409810 and (NZ_AP017367_1_1608690_1607074 or NZ_AP017367_1_5029535_5028120) | -
pyruvate:pyruvate acetaldehydetransferase (decarboxylating) | H+ + 2 Pyruvate => CO2 + ALCTT | cytosol | 2.2.1.6, 4.1.3.18 | NZ_AP017367_1_1410328_1409810 and (NZ_AP017367_1_1608690_1607074 or NZ_AP017367_1_5029535_5028120) | -
2-Acetolactate pyruvate-lyase (carboxylating) | ALCTT + TPP <=> Pyruvate + 2-Hydroxyethyl-ThPP | cytosol | 2.2.1.6, 4.1.3.18 | NZ_AP017367_1_1410328_1409810 and (NZ_AP017367_1_1608690_1607074 or NZ_AP017367_1_5029535_5028120) | -
pyruvate:thiamin diphosphate acetaldehydetransferase (decarboxylating) | H+ + Pyruvate + TPP => CO2 + 2-Hydroxyethyl-ThPP | cytosol | 1.2.4.1 | (NZ_AP017367_1_1410328_1409810 or NZ_AP017367_1_3816554_3815529) and (NZ_AP017367_1_1608690_1607074 or NZ_AP017367_1_5029535_5028120) and NZ_AP017367_1_29956_28976 | -
(S)-2-Aceto-2-hydroxybutanoate pyruvate-lyase (carboxylating) | 2-Hydroxyethyl-ThPP + 2-Oxobutyrate <=> TPP + 2-Aceto-2-hydroxybutanoate | cytosol | 2.2.1.6, 4.1.3.18 | NZ_AP017367_1_1410328_1409810 and (NZ_AP017367_1_1608690_1607074 or NZ_AP017367_1_5029535_5028120) | -
(S)-2-Aceto-2-hydroxybutanoate:NADP+ oxidoreductase (isomerizing) | 2-Aceto-2-hydroxybutanoate <=> (R)-3-Hydroxy-3-methyl-2-oxopentanoate | cytosol | 1.1.1.86, 1.1.1.89 | NZ_AP017367_1_774918_773932 | -
(R)-2,3-Dihydroxy-3-methylpentanoate:NADP+ oxidoreductase (isomerizing) | NADP + 2,3-Dihydroxy-3-methylvalerate <=> H+ + NADPH + (R)-3-Hydroxy-3-methyl-2-oxopentanoate | cytosol | 1.1.1.86, 1.1.1.89 | NZ_AP017367_1_774918_773932 | -
ketol-acid reductoisomerase (2-Acetolactate) | H+ + NADPH + 2-Aceto-2-hydroxybutanoate <=> NADP + 2,3-Dihydroxy-3-methylvalerate | cytosol | 1.1.1.86, 1.1.1.89 | NZ_AP017367_1_774918_773932 | -
(R)-2,3-Dihydroxy-3-methylpentanoate hydro-lyase | 2,3-Dihydroxy-3-methylvalerate => H2O + 3MOP | cytosol | 4.2.1.9 | NZ_AP017367_1_753655_751985 | -
dihydroxy-acid dehydratase (2,3-dihydroxy-3-methylpentanoate) | 2,3-Dihydroxy-3-methylvalerate => H2O + (R)-2-Oxo-3-methylpentanoate | cytosol | 4.2.1.9 | NZ_AP017367_1_753655_751985 | -
pyruvate:2-oxobutanoate acetaldehydetransferase (decarboxylating) | H+ + Pyruvate + 2-Oxobutyrate => CO2 + 2-Aceto-2-hydroxybutanoate | cytosol | 2.2.1.6, 4.1.3.18 | NZ_AP017367_1_1410328_1409810 and (NZ_AP017367_1_1608690_1607074 or NZ_AP017367_1_5029535_5028120) | -
pyruvate:pyruvate acetaldehydetransferase (decarboxylating) | H+ + 2 Pyruvate => CO2 + (2S)-2-hydroxy-2-methyl-3-oxobutanoate | cytosol | 2.2.1.6, 4.1.3.18 | NZ_AP017367_1_1410328_1409810 and (NZ_AP017367_1_1608690_1607074 or NZ_AP017367_1_5029535_5028120) | -
(S)-2-Acetolactate methylmutase | (2S)-2-hydroxy-2-methyl-3-oxobutanoate <=> 2-Oxo-3-hydroxyisovalerate | cytosol | 1.1.1.86, 1.1.1.89 | NZ_AP017367_1_774918_773932 | -
(R)-2,3-Dihydroxy-3-methylbutanoate:NADP+ oxidoreductase (isomerizing) | NADP + 2,3-Dihydroxy-isovalerate <=> H+ + NADPH + 2-Oxo-3-hydroxyisovalerate | cytosol | 1.1.1.86, 1.1.1.89 | NZ_AP017367_1_774918_773932 | -
2,3-Dihydroxy-3-methylbutanoate:NADP+ oxidoreductase (isomerizing) | H+ + ALCTT + NADPH => NADP + 2,3-Dihydroxy-isovalerate | cytosol | 1.1.1.86, 1.1.1.89 | NZ_AP017367_1_774918_773932 | -
2,3-Dihydroxy-3-methylbutanoate hydro-lyase | 2,3-Dihydroxy-isovalerate => H2O + 3-Methyl-2-oxobutanoate | cytosol | 4.2.1.9 | NZ_AP017367_1_753655_751985 | -
(R)-2,3-Dihydroxy-3-methylbutanoate hydro-lyase | (2R)-2,3-dihydroxy-3-methylbutanoate => H2O + 3-Methyl-2-oxobutanoate | cytosol | 4.2.1.9 | NZ_AP017367_1_753655_751985 | -

Genes: NZ_AP017367_1_1410328_1409810, NZ_AP017367_1_1608690_1607074, NZ_AP017367_1_5029535_5028120, NZ_AP017367_1_3816554_3815529, NZ_AP017367_1_29956_28976, NZ_AP017367_1_1129919_1129038, NZ_AP017367_1_753655_751985, NZ_AP017367_1_774918_773932

Subsystem: L-valine biosynthesis